A KEGG organism pathway
Organism: Chania multitudinisentens (Prokaryotes > Bacteria > Enterobacteria > Chania) (part 2 of 10)
Derived from the reference map by orthology, which does not show that the pathway is active here.

## Reaction sequence 6
Step 2: Citrate <=> Isocitrate. Citrate <=> cis-Aconitate + H2O (R01325, EC 4.2.1.3). Catalysed by aconitate hydratase: Z042_00225; aconitate hydratase 2 / 2-methylisocitrate dehydratase: Z042_07230. Then: Isocitrate <=> cis-Aconitate + H2O (R01900, EC 4.2.1.3). Catalysed by aconitate hydratase: Z042_00225; aconitate hydratase 2 / 2-methylisocitrate dehydratase: Z042_07230. Alternatively: Citrate <=> Isocitrate (R01324, EC 4.2.1.3). Catalysed by aconitate hydratase: Z042_00225; aconitate hydratase 2 / 2-methylisocitrate dehydratase: Z042_07230.
Step 3: Isocitrate <=> 2-Oxoglutarate. Isocitrate + NADP+ <=> Oxalosuccinate + NADPH + H+ (R01899, EC 1.1.1.42). Catalysed by isocitrate dehydrogenase: Z042_23640. Then: Oxalosuccinate <=> 2-Oxoglutarate + CO2 (R00268, EC 1.1.1.42). Catalysed by isocitrate dehydrogenase: Z042_23640. Alternatively: Isocitrate + NADP+ <=> 2-Oxoglutarate + CO2 + NADPH + H+ (R00267, EC 1.1.1.42). Catalysed by isocitrate dehydrogenase: Z042_23640.
Step 4: 2-Oxoglutarate + Enzyme N6-(lipoyl)lysine => [Dihydrolipoyllysine-residue succinyltransferase] S-succinyldihydrolipoyllysine. 2-Oxoglutarate + Thiamin diphosphate <=> 3-Carboxy-1-hydroxypropyl-ThPP + CO2 (R00621, EC 1.2.4.2). Catalysed by 2-oxoglutarate dehydrogenase E1 component: Z042_19935. Then: 3-Carboxy-1-hydroxypropyl-ThPP + Enzyme N6-(lipoyl)lysine <=> [Dihydrolipoyllysine-residue succinyltransferase] S-succinyldihydrolipoyllysine + Thiamin diphosphate (R03316, EC 1.2.4.2). Catalysed by 2-oxoglutarate dehydrogenase E1 component: Z042_19935. Alternatively: 2-Oxoglutarate + Enzyme N6-(lipoyl)lysine <=> [Dihydrolipoyllysine-residue succinyltransferase] S-succinyldihydrolipoyllysine + CO2 (R01700, EC 1.2.4.2). Catalysed by 2-oxoglutarate dehydrogenase E1 component: Z042_19935.
Step 5: [Dihydrolipoyllysine-residue succinyltransferase] S-succinyldihydrolipoyllysine => Succinyl-CoA + Enzyme N6-(dihydrolipoyl)lysine. Succinyl-CoA + Enzyme N6-(dihydrolipoyl)lysine <=> CoA + [Dihydrolipoyllysine-residue succinyltransferase] S-succinyldihydrolipoyllysine (R02570, EC 2.3.1.61). Catalysed by 2-oxoglutarate dehydrogenase E2 component (dihydrolipoamide succinyltransferase): Z042_19940.
Step 6: Enzyme N6-(dihydrolipoyl)lysine <=> Enzyme N6-(lipoyl)lysine. Enzyme N6-(dihydrolipoyl)lysine + NAD+ <=> Enzyme N6-(lipoyl)lysine + NADH + H+ (R07618, EC 1.8.1.4). Catalysed by dihydrolipoyl dehydrogenase: Z042_07250.
Step 7: Succinyl-CoA <=> Succinate. ATP + Succinate + CoA <=> ADP + Orthophosphate + Succinyl-CoA (R00405, EC 6.2.1.5). Catalysed by succinyl-CoA synthetase alpha subunit: Z042_19950; succinyl-CoA synthetase beta subunit: sucC (Z042_19945).
Step 8: Succinate <=> Fumarate. Quinone + Succinate <=> Hydroquinone + Fumarate (R02164, EC 1.3.5.1). Catalysed by succinate dehydrogenase flavoprotein subunit: sdhA (Z042_19925); succinate dehydrogenase iron-sulfur subunit: sdhB (Z042_19930); succinate dehydrogenase cytochrome b subunit: Z042_19915; succinate dehydrogenase membrane anchor subunit: sdhD (Z042_19920); succinate dehydrogenase flavoprotein subunit: Z042_14490; succinate dehydrogenase iron-sulfur subunit: Z042_14485; succinate dehydrogenase subunit C: Z042_14480; succinate dehydrogenase subunit D: Z042_14475.
Step 9: Fumarate <=> (S)-Malate. (S)-Malate <=> Fumarate + H2O (R01082, EC 4.2.1.2). Catalysed by fumarate hydratase, class I: Z042_07275; fumarate hydratase, class II: fumC (Z042_24610).
Step 10: (S)-Malate <=> Oxaloacetate. (S)-Malate + NAD+ <=> Oxaloacetate + NADH + H+ (R00342, EC 1.1.1.37). Catalysed by malate dehydrogenase: Z042_15105.

## Reaction sequence 7
Step 1: Pyruvate <=> (S)-2-Acetolactate. (S)-2-Acetolactate + CO2 <=> 2 Pyruvate (R00226, EC 2.2.1.6). Catalysed by acetolactate synthase I/II/III large subunit: Z042_06930, Z042_10975, Z042_17425, Z042_17495; acetolactate synthase I/III small subunit: Z042_17420, ilvH (Z042_17500); acetolactate synthase II small subunit: ilvM (Z042_10970).
Step 2: (S)-2-Acetolactate <=> 3-Hydroxy-3-methyl-2-oxobutanoic acid (R05071, EC 1.1.1.86). Catalysed by ketol-acid reductoisomerase: Z042_10940.
Step 3: 3-Hydroxy-3-methyl-2-oxobutanoic acid => (R)-2,3-Dihydroxy-3-methylbutanoate. (R)-2,3-Dihydroxy-3-methylbutanoate + NADP+ <=> 3-Hydroxy-3-methyl-2-oxobutanoic acid + NADPH + H+ (R04440, EC 1.1.1.86). Catalysed by ketol-acid reductoisomerase: Z042_10940.
* Alternative to steps 2-3: (S)-2-Acetolactate => (R)-2,3-Dihydroxy-3-methylbutanoate. (R)-2,3-Dihydroxy-3-methylbutanoate + NADP+ <=> (S)-2-Acetolactate + NADPH + H+ (R04439, EC 1.1.1.86). Catalysed by ketol-acid reductoisomerase: Z042_10940.
Step 4: (R)-2,3-Dihydroxy-3-methylbutanoate <=> 3-Methyl-2-oxobutanoic acid. (R)-2,3-Dihydroxy-3-methylbutanoate <=> 3-Methyl-2-oxobutanoic acid + H2O (R04441, EC 4.2.1.9). Catalysed by dihydroxy-acid dehydratase: Z042_10960.
Step 5: 3-Methyl-2-oxobutanoic acid <=> L-Valine. L-Valine + 2-Oxoglutarate <=> 3-Methyl-2-oxobutanoic acid + L-Glutamate (R01214, EC 2.6.1.42). Catalysed by branched-chain amino acid aminotransferase: Z042_10965, Z042_20435.
Step 6: New starting compound: 2-Oxobutanoate <=> (S)-2-Aceto-2-hydroxybutanoate. Pyruvate + 2-Oxobutanoate <=> (S)-2-Aceto-2-hydroxybutanoate + CO2 (R08648, EC 2.2.1.6). Catalysed by acetolactate synthase I/II/III large subunit: Z042_06930, Z042_10975, Z042_17425, Z042_17495; acetolactate synthase I/III small subunit: Z042_17420, ilvH; acetolactate synthase II small subunit: ilvM.
Step 7: (S)-2-Aceto-2-hydroxybutanoate <=> (R)-3-Hydroxy-3-methyl-2-oxopentanoate (R05069, EC 1.1.1.86). Catalysed by ketol-acid reductoisomerase: Z042_10940.
Step 8: (R)-3-Hydroxy-3-methyl-2-oxopentanoate => (R)-2,3-Dihydroxy-3-methylpentanoate. (R)-2,3-Dihydroxy-3-methylpentanoate + NADP+ <=> (R)-3-Hydroxy-3-methyl-2-oxopentanoate + NADPH + H+ (R05068, EC 1.1.1.86). Catalysed by ketol-acid reductoisomerase: Z042_10940.
Step 9: (R)-2,3-Dihydroxy-3-methylpentanoate <=> (S)-3-Methyl-2-oxopentanoic acid. (R)-2,3-Dihydroxy-3-methylpentanoate <=> (S)-3-Methyl-2-oxopentanoic acid + H2O (R05070, EC 4.2.1.9). Catalysed by dihydroxy-acid dehydratase: Z042_10960.
Step 10: (S)-3-Methyl-2-oxopentanoic acid <=> L-Isoleucine. L-Isoleucine + 2-Oxoglutarate <=> (S)-3-Methyl-2-oxopentanoic acid + L-Glutamate (R02199, EC 2.6.1.42). Catalysed by branched-chain amino acid aminotransferase: Z042_10965, Z042_20435.

## Reaction sequence 8 (genes listed for only part of it)
Step 1: L-Methionine <=> S-Adenosyl-L-methionine. Orthophosphate + Diphosphate + S-Adenosyl-L-methionine <=> ATP + L-Methionine + H2O (R00177, EC 2.5.1.6). Catalysed by S-adenosylmethionine synthetase: Z042_07035.
Step 2: S-Adenosyl-L-methionine <=> S-Adenosylmethioninamine. S-Adenosyl-L-methionine + H+ <=> S-Adenosylmethioninamine + CO2 (R00178, EC 4.1.1.50). Catalysed by S-adenosylmethionine decarboxylase: Z042_07195.
Step 3: S-Adenosylmethioninamine <=> 5'-Methylthioadenosine. S-Adenosylmethioninamine + Putrescine <=> 5'-Methylthioadenosine + Spermidine (R01920, EC 2.5.1.16). Catalysed by spermidine synthase: Z042_07190.
Step 4: 5'-Methylthioadenosine <=> 5-Methylthio-D-ribose. 5'-Methylthioadenosine + H2O <=> Adenine + 5-Methylthio-D-ribose (R01401, EC 3.2.2.9). Catalysed by adenosylhomocysteine nucleosidase: Z042_17695.
Step 5: 5-Methylthio-D-ribose <=> S-Methyl-5-thio-D-ribose 1-phosphate. ATP + 5-Methylthio-D-ribose <=> ADP + S-Methyl-5-thio-D-ribose 1-phosphate (R04143, EC 2.7.1.100). Catalysed by 5-methylthioribose kinase: Z042_18365.
* Alternative to steps 4-5: 5'-Methylthioadenosine <=> S-Methyl-5-thio-D-ribose 1-phosphate. 5'-Methylthioadenosine + Orthophosphate <=> Adenine + S-Methyl-5-thio-D-ribose 1-phosphate (R01402, EC 2.4.2.28). Catalysed by purine-nucleoside/S-methyl-5'-thioadenosine phosphorylase / adenosine deaminase: Z042_18215.
Step 6: S-Methyl-5-thio-D-ribose 1-phosphate <=> S-Methyl-5-thio-D-ribulose 1-phosphate (R04420, EC 5.3.1.23). Catalysed by methylthioribose-1-phosphate isomerase: Z042_18360.
Step 7: S-Methyl-5-thio-D-ribulose 1-phosphate <=> 2,3-Diketo-5-methylthiopentyl-1-phosphate. S-Methyl-5-thio-D-ribulose 1-phosphate <=> 2,3-Diketo-5-methylthiopentyl-1-phosphate + H2O (R07392, EC 4.2.1.109). Catalysed by methylthioribulose-1-phosphate dehydratase: Z042_18320.
Step 8: 2,3-Diketo-5-methylthiopentyl-1-phosphate <=> 2-Hydroxy-3-keto-5-methylthiopentenyl-1-phosphate. Reaction R07393. No gene is listed for this step.
Step 9: 2-Hydroxy-3-keto-5-methylthiopentenyl-1-phosphate <=> 1,2-Dihydroxy-5-(methylthio)pent-1-en-3-one. Reaction R07394. No gene is listed for this step.
* Alternative to steps 8-9: 2,3-Diketo-5-methylthiopentyl-1-phosphate <=> 1,2-Dihydroxy-5-(methylthio)pent-1-en-3-one. 2,3-Diketo-5-methylthiopentyl-1-phosphate + H2O <=> 1,2-Dihydroxy-5-(methylthio)pent-1-en-3-one + Orthophosphate (R07395, EC 3.1.3.77). Catalysed by enolase-phosphatase E1: Z042_18325.
Step 10: 1,2-Dihydroxy-5-(methylthio)pent-1-en-3-one <=> 4-Methylthio-2-oxobutanoic acid. 1,2-Dihydroxy-5-(methylthio)pent-1-en-3-one + Oxygen <=> 4-Methylthio-2-oxobutanoic acid + Formate (R07364, EC 1.13.11.54). Catalysed by 1,2-dihydroxy-3-keto-5-methylthiopentene dioxygenase: Z042_18330.
Step 11: 4-Methylthio-2-oxobutanoic acid <=> L-Methionine. 4-Methylthio-2-oxobutanoic acid + L-Glutamate <=> L-Methionine + 2-Oxoglutarate (R07396, EC 2.6.1.57). Catalysed by aromatic-amino-acid transaminase: Z042_09525, Z042_22085.

## Reaction sequence 9
Step 1: L-Glutamate <=> L-Glutamyl-tRNA(Glu). tRNA(Glu) + L-Glutamate + ATP <=> L-Glutamyl-tRNA(Glu) + Diphosphate + AMP (R05578, EC 6.1.1.17). Catalysed by glutamyl-tRNA synthetase: gltX (Z042_04095).
Step 2: L-Glutamyl-tRNA(Glu) <=> (S)-4-Amino-5-oxopentanoate. L-Glutamyl-tRNA(Glu) + NADPH + H+ <=> (S)-4-Amino-5-oxopentanoate + tRNA(Glu) + NADP+ (R04109, EC 1.2.1.70). Catalysed by glutamyl-tRNA reductase: hemA (Z042_01180).
Step 3: (S)-4-Amino-5-oxopentanoate <=> 5-Aminolevulinate. 5-Aminolevulinate <=> (S)-4-Amino-5-oxopentanoate (R02272, EC 5.4.3.8). Catalysed by glutamate-1-semialdehyde 2,1-aminomutase: Z042_17675.
Step 4: 5-Aminolevulinate <=> Porphobilinogen. 2 5-Aminolevulinate <=> Porphobilinogen + 2 H2O (R00036, EC 4.2.1.24). Catalysed by porphobilinogen synthase: Z042_13360.
Step 5: Porphobilinogen <=> Hydroxymethylbilane. 4 Porphobilinogen + H2O <=> Hydroxymethylbilane + 4 Ammonia (R00084, EC 2.5.1.61). Catalysed by hydroxymethylbilane synthase: hemC (Z042_12895).
Step 6: Hydroxymethylbilane <=> Uroporphyrinogen III. Hydroxymethylbilane <=> Uroporphyrinogen III + H2O (R03165, EC 4.2.1.75). Catalysed by uroporphyrinogen-III synthase: hemD (Z042_12890).
Step 7: Uroporphyrinogen III <=> Coproporphyrinogen III. Uroporphyrinogen III <=> Coproporphyrinogen III + 4 CO2 (R03197, EC 4.1.1.37). Catalysed by uroporphyrinogen decarboxylase: hemE (Z042_13565).
Step 8: Coproporphyrinogen III <=> Protoporphyrinogen IX. Coproporphyrinogen III + Oxygen <=> Protoporphyrinogen IX + 2 CO2 + 2 H2O (R03220, EC 1.3.3.3). Catalysed by coproporphyrinogen III oxidase: Z042_04405. Alternatively: Coproporphyrinogen III + 2 S-Adenosyl-L-methionine <=> Protoporphyrinogen IX + 2 CO2 + 2 L-Methionine + 2 5'-Deoxyadenosine (R06895, EC 1.3.98.3). Catalysed by oxygen-independent coproporphyrinogen III oxidase: Z042_11685.
Step 9: Protoporphyrinogen IX <=> Protoporphyrin. Protoporphyrinogen IX + 3 Quinone <=> Protoporphyrin + 3 Hydroquinone (R09489, EC 1.3.5.3). Catalysed by menaquinone-dependent protoporphyrinogen oxidase: Z042_13415.
Step 10: Protoporphyrin <=> Heme. Protoporphyrin + Fe2+ <=> Heme + 2 H+ (R00310, EC 4.98.1.1). Catalysed by protoporphyrin/coproporphyrin ferrochelatase: Z042_19080.

## Reaction sequence 10
Step 1: 5-Phospho-alpha-D-ribose 1-diphosphate <=> 1-(5-Phospho-D-ribosyl)-ATP. 1-(5-Phospho-D-ribosyl)-ATP + Diphosphate <=> ATP + 5-Phospho-alpha-D-ribose 1-diphosphate (R01071, EC 2.4.2.17). Catalysed by ATP phosphoribosyltransferase: hisG (Z042_21345).
Step 2: 1-(5-Phospho-D-ribosyl)-ATP <=> Phosphoribosyl-AMP. 1-(5-Phospho-D-ribosyl)-ATP + H2O <=> Phosphoribosyl-AMP + Diphosphate (R04035, EC 3.6.1.31). Catalysed by phosphoribosyl-AMP cyclohydrolase / phosphoribosyl-ATP pyrophosphohydrolase: Z042_21310.
Step 3: Phosphoribosyl-AMP <=> 5-(5-Phospho-D-ribosylaminoformimino)-1-(5-phosphoribosyl)-imidazole-4-carboxamide. Phosphoribosyl-AMP + H2O <=> 5-(5-Phospho-D-ribosylaminoformimino)-1-(5-phosphoribosyl)-imidazole-4-carboxamide (R04037, EC 3.5.4.19). Catalysed by phosphoribosyl-AMP cyclohydrolase / phosphoribosyl-ATP pyrophosphohydrolase: Z042_21310.
Step 4: 5-(5-Phospho-D-ribosylaminoformimino)-1-(5-phosphoribosyl)-imidazole-4-carboxamide <=> N-(5'-Phospho-D-1'-ribulosylformimino)-5-amino-1-(5''-phospho-D-ribosyl)-4-imidazolecarboxamide (R04640, EC 5.3.1.16). Catalysed by phosphoribosylformimino-5-aminoimidazole carboxamide ribotide isomerase: Z042_21320.
Step 5: N-(5'-Phospho-D-1'-ribulosylformimino)-5-amino-1-(5''-phospho-D-ribosyl)-4-imidazolecarboxamide <=> D-erythro-1-(Imidazol-4-yl)glycerol 3-phosphate. N-(5'-Phospho-D-1'-ribulosylformimino)-5-amino-1-(5''-phospho-D-ribosyl)-4-imidazolecarboxamide + L-Glutamine <=> D-erythro-1-(Imidazol-4-yl)glycerol 3-phosphate + 1-(5'-Phosphoribosyl)-5-amino-4-imidazolecarboxamide + L-Glutamate (R04558, EC 4.3.2.10). Catalysed by imidazole glycerol-phosphate synthase subunit HisF: Z042_21315; imidazole glycerol-phosphate synthase subunit HisH: hisH (Z042_21325).
Step 6: D-erythro-1-(Imidazol-4-yl)glycerol 3-phosphate <=> 3-(Imidazol-4-yl)-2-oxopropyl phosphate. D-erythro-1-(Imidazol-4-yl)glycerol 3-phosphate <=> 3-(Imidazol-4-yl)-2-oxopropyl phosphate + H2O (R03457, EC 4.2.1.19). Catalysed by imidazoleglycerol-phosphate dehydratase / histidinol-phosphatase: Z042_21330.
Step 7: 3-(Imidazol-4-yl)-2-oxopropyl phosphate <=> L-Histidinol phosphate. L-Histidinol phosphate + 2-Oxoglutarate <=> 3-(Imidazol-4-yl)-2-oxopropyl phosphate + L-Glutamate (R03243, EC 2.6.1.9). Catalysed by histidinol-phosphate aminotransferase: Z042_13895, Z042_21335.
Step 8: L-Histidinol phosphate <=> L-Histidinol. L-Histidinol phosphate + H2O <=> L-Histidinol + Orthophosphate (R03013, EC 3.1.3.15). Catalysed by imidazoleglycerol-phosphate dehydratase / histidinol-phosphatase: Z042_21330; histidinol-phosphatase: Z042_05565; histidinol-phosphatase: Z042_02750.
Step 9: L-Histidinol <=> L-Histidinal. L-Histidinol + NAD+ <=> L-Histidinal + NADH + H+ (R03012, EC 1.1.1.23). Catalysed by histidinol dehydrogenase: hisD (Z042_21340).
Step 10: L-Histidinal <=> L-Histidine. L-Histidinal + H2O + NAD+ <=> L-Histidine + NADH + H+ (R01163, EC 1.1.1.23). Catalysed by histidinol dehydrogenase: hisD.

## Reaction sequence 11
Step 1: UDP-N-acetyl-alpha-D-glucosamine <=> UDP-3-O-(3-hydroxytetradecanoyl)-N-acetylglucosamine. (3R)-3-Hydroxytetradecanoyl-[acyl-carrier protein] + UDP-N-acetyl-alpha-D-glucosamine <=> Acyl-carrier protein + UDP-3-O-(3-hydroxytetradecanoyl)-N-acetylglucosamine (R04567, EC 2.3.1.129). Catalysed by UDP-N-acetylglucosamine acyltransferase: Z042_05900.
Step 2: UDP-3-O-(3-hydroxytetradecanoyl)-N-acetylglucosamine <=> UDP-3-O-(3-hydroxytetradecanoyl)-D-glucosamine. UDP-3-O-(3-hydroxytetradecanoyl)-N-acetylglucosamine + H2O <=> UDP-3-O-(3-hydroxytetradecanoyl)-D-glucosamine + Acetate (R04587, EC 3.5.1.108). Catalysed by UDP-3-O-[3-hydroxymyristoyl] N-acetylglucosamine deacetylase: lpxC (Z042_17590).
Step 3: UDP-3-O-(3-hydroxytetradecanoyl)-D-glucosamine <=> UDP-2,3-bis(3-hydroxytetradecanoyl)glucosamine. UDP-3-O-(3-hydroxytetradecanoyl)-D-glucosamine + (3R)-3-Hydroxytetradecanoyl-[acyl-carrier protein] <=> UDP-2,3-bis(3-hydroxytetradecanoyl)glucosamine + Acyl-carrier protein (R04550, EC 2.3.1.191). Catalysed by UDP-3-O-[3-hydroxymyristoyl] glucosamine N-acyltransferase: lpxD (Z042_05910).
Step 4: UDP-2,3-bis(3-hydroxytetradecanoyl)glucosamine <=> Lipid X. UDP-2,3-bis(3-hydroxytetradecanoyl)glucosamine + H2O <=> UMP + Lipid X (R04549, EC 3.6.1.54). Catalysed by UDP-2,3-diacylglucosamine hydrolase: Z042_19205.
Step 5: UDP-2,3-bis(3-hydroxytetradecanoyl)glucosamine + Lipid X <=> Lipid A disaccharide. UDP-2,3-bis(3-hydroxytetradecanoyl)glucosamine + Lipid X <=> UDP + Lipid A disaccharide (R04606, EC 2.4.1.182). Catalysed by lipid-A-disaccharide synthase: lpxB (Z042_05895).
Step 6: Lipid A disaccharide <=> 2,3,2'3'-Tetrakis(3-hydroxytetradecanoyl)-D-glucosaminyl-1,6-beta-D-glucosamine 1,4'-bisphosphate. ATP + Lipid A disaccharide <=> ADP + 2,3,2'3'-Tetrakis(3-hydroxytetradecanoyl)-D-glucosaminyl-1,6-beta-D-glucosamine 1,4'-bisphosphate (R04657, EC 2.7.1.130). Catalysed by tetraacyldisaccharide 4'-kinase: lpxK (Z042_21890).
Step 7: 2,3,2'3'-Tetrakis(3-hydroxytetradecanoyl)-D-glucosaminyl-1,6-beta-D-glucosamine 1,4'-bisphosphate <=> 3-Deoxy-D-manno-octulosonyl-lipid IV(A). 2,3,2'3'-Tetrakis(3-hydroxytetradecanoyl)-D-glucosaminyl-1,6-beta-D-glucosamine 1,4'-bisphosphate + CMP-3-deoxy-D-manno-octulosonate <=> 3-Deoxy-D-manno-octulosonyl-lipid IV(A) + CMP (R04658, EC 2.4.99.12). Catalysed by 3-deoxy-D-manno-octulosonic-acid transferase: Z042_11495.
Step 8: 3-Deoxy-D-manno-octulosonyl-lipid IV(A) <=> KDO2-lipid IVA. 3-Deoxy-D-manno-octulosonyl-lipid IV(A) + CMP-3-deoxy-D-manno-octulosonate <=> KDO2-lipid IVA + CMP (R05074, EC 2.4.99.13). Catalysed by 3-deoxy-D-manno-octulosonic-acid transferase: Z042_11495.
Step 9: KDO2-lipid IVA <=> Lauroyl-KDO2-lipid IV(A). Dodecanoyl-[acyl-carrier protein] + KDO2-lipid IVA <=> Lauroyl-KDO2-lipid IV(A) + Acyl-carrier protein (R05146, EC 2.3.1.241). Catalysed by Kdo2-lipid IVA lauroyltransferase/acyltransferase: Z042_23360.
Step 10: Lauroyl-KDO2-lipid IV(A) <=> KDO2-lipid A. Tetradecanoyl-[acp] + Lauroyl-KDO2-lipid IV(A) <=> KDO2-lipid A + Acyl-carrier protein (R05075, EC 2.3.1.243). Catalysed by lauroyl-Kdo2-lipid IVA myristoyltransferase: Z042_00710.

## Reaction sequence 12
Step 1: alpha-D-Glucose <=> alpha-D-Glucose 6-phosphate. ATP + alpha-D-Glucose <=> ADP + alpha-D-Glucose 6-phosphate (R01786, EC 2.7.1.2). Catalysed by glucokinase: glk (Z042_04030).
Step 2: alpha-D-Glucose 6-phosphate <=> D-Fructose 6-phosphate. Reaction R13199 (pgi, Z042_08230, Z042_08235), as in step 9 of reaction sequence 5.
Step 3: D-Fructose 6-phosphate <=> D-Fructose 1,6-bisphosphate. ATP + D-Fructose 6-phosphate <=> ADP + D-Fructose 1,6-bisphosphate (R00756, EC 2.7.1.11). Catalysed by 6-phosphofructokinase 1: Z042_11315.
Step 4: D-Fructose 1,6-bisphosphate <=> Glycerone phosphate + D-Glyceraldehyde 3-phosphate (R01068, EC 4.1.2.13). Catalysed by fructose-bisphosphate aldolase, class II: kbaY (Z042_05665), Z042_06835, Z042_18585.
Step 5: Glycerone phosphate <=> D-Glyceraldehyde 3-phosphate. D-Glyceraldehyde 3-phosphate <=> Glycerone phosphate (R01015, EC 5.3.1.1). Catalysed by triosephosphate isomerase (TIM): Z042_11305.
Step 6: D-Glyceraldehyde 3-phosphate <=> 3-Phospho-D-glyceroyl phosphate. D-Glyceraldehyde 3-phosphate + Orthophosphate + NAD+ <=> 3-Phospho-D-glyceroyl phosphate + NADH + H+ (R01061, EC 1.2.1.12). Catalysed by glyceraldehyde 3-phosphate dehydrogenase (phosphorylating): Z042_00540.
Step 7: 3-Phospho-D-glyceroyl phosphate <=> 3-Phospho-D-glycerate. ATP + 3-Phospho-D-glycerate <=> ADP + 3-Phospho-D-glyceroyl phosphate (R01512, EC 2.7.2.3). Catalysed by phosphoglycerate kinase: Z042_06840.
Step 8: 3-Phospho-D-glycerate <=> 2-Phospho-D-glycerate. 2-Phospho-D-glycerate <=> 3-Phospho-D-glycerate (R01518, EC 5.4.2.11, 5.4.2.12). Catalysed by 2,3-bisphosphoglycerate-dependent phosphoglycerate mutase: gpmA (Z042_20045); 2,3-bisphosphoglycerate-independent phosphoglycerate mutase: Z042_11450; 2,3-bisphosphoglycerate-dependent phosphoglycerate mutase: Z042_17015.
Step 9: 2-Phospho-D-glycerate <=> Phosphoenolpyruvate. 2-Phospho-D-glycerate <=> Phosphoenolpyruvate + H2O (R00658, EC 4.2.1.11). Catalysed by enolase 1/2/3: eno (Z042_17735).
Step 10: Phosphoenolpyruvate <=> Pyruvate. ATP + Pyruvate <=> ADP + Phosphoenolpyruvate (R00200, EC 2.7.1.40). Catalysed by pyruvate kinase: Z042_00705, Z042_24260.

## Reaction sequence 13
Step 1: L-Aspartate <=> 4-Phospho-L-aspartate. ATP + L-Aspartate <=> ADP + 4-Phospho-L-aspartate (R00480, EC 2.7.2.4). Catalysed by aspartate kinase: Z042_09665; bifunctional aspartokinase / homoserine dehydrogenase 1: thrA (Z042_17040); bifunctional aspartokinase / homoserine dehydrogenase 2: metL (Z042_11210).
Step 2: 4-Phospho-L-aspartate <=> L-Aspartate 4-semialdehyde. L-Aspartate 4-semialdehyde + Orthophosphate + NADP+ <=> 4-Phospho-L-aspartate + NADPH + H+ (R02291, EC 1.2.1.11). Catalysed by aspartate-semialdehyde dehydrogenase: Z042_10495.
Step 3: L-Aspartate 4-semialdehyde <=> (2S,4S)-4-Hydroxy-2,3,4,5-tetrahydrodipicolinate. L-Aspartate 4-semialdehyde + Pyruvate <=> (2S,4S)-4-Hydroxy-2,3,4,5-tetrahydrodipicolinate + H2O (R10147, EC 4.3.3.7). Catalysed by 4-hydroxy-tetrahydrodipicolinate synthase: Z042_04625, Z042_19410.
Step 4: (2S,4S)-4-Hydroxy-2,3,4,5-tetrahydrodipicolinate <=> 2,3,4,5-Tetrahydrodipicolinate. 2,3,4,5-Tetrahydrodipicolinate + NAD+ + H2O <=> (2S,4S)-4-Hydroxy-2,3,4,5-tetrahydrodipicolinate + NADH + H+ (R04198, EC 1.17.1.8). Catalysed by 4-hydroxy-tetrahydrodipicolinate reductase: Z042_17140. Alternatively: 2,3,4,5-Tetrahydrodipicolinate + NADP+ + H2O <=> (2S,4S)-4-Hydroxy-2,3,4,5-tetrahydrodipicolinate + NADPH + H+ (R04199, EC 1.17.1.8). Catalysed by 4-hydroxy-tetrahydrodipicolinate reductase: Z042_17140.
Step 5: 2,3,4,5-Tetrahydrodipicolinate <=> N-Succinyl-2-L-amino-6-oxoheptanedioate. Succinyl-CoA + 2,3,4,5-Tetrahydrodipicolinate + H2O <=> CoA + N-Succinyl-2-L-amino-6-oxoheptanedioate (R04365, EC 2.3.1.117). Catalysed by 2,3,4,5-tetrahydropyridine-2,6-dicarboxylate N-succinyltransferase: dapD (Z042_05975).
Step 6: N-Succinyl-2-L-amino-6-oxoheptanedioate <=> N-Succinyl-LL-2,6-diaminoheptanedioate. N-Succinyl-LL-2,6-diaminoheptanedioate + 2-Oxoglutarate <=> N-Succinyl-2-L-amino-6-oxoheptanedioate + L-Glutamate (R04475, EC 2.6.1.17). Catalysed by acetylornithine/N-succinyldiaminopimelate aminotransferase: argD (Z042_10110).
Step 7: N-Succinyl-LL-2,6-diaminoheptanedioate <=> LL-2,6-Diaminoheptanedioate. N-Succinyl-LL-2,6-diaminoheptanedioate + H2O <=> Succinate + LL-2,6-Diaminoheptanedioate (R02734, EC 3.5.1.18). Catalysed by succinyl-diaminopimelate desuccinylase: Z042_04585.
Step 8: LL-2,6-Diaminoheptanedioate <=> meso-2,6-Diaminoheptanedioate (R02735, EC 5.1.1.7). Catalysed by diaminopimelate epimerase: dapF (Z042_12925).
Step 9: meso-2,6-Diaminoheptanedioate <=> L-Lysine. meso-2,6-Diaminoheptanedioate <=> L-Lysine + CO2 (R00451, EC 4.1.1.20). Catalysed by diaminopimelate decarboxylase: Z042_01095, Z042_06235.

## Reaction sequence 14 (genes listed for only part of it)
Step 1: L-Aspartate <=> 4-Phospho-L-aspartate. Reaction R00480 (Z042_09665, thrA, metL), as in step 1 of reaction sequence 13.
Step 2: 4-Phospho-L-aspartate <=> L-Aspartate 4-semialdehyde. Reaction R02291 (Z042_10495), as in step 2 of reaction sequence 13.
Step 3: L-Aspartate 4-semialdehyde <=> L-Homoserine. L-Homoserine + NAD+ <=> L-Aspartate 4-semialdehyde + NADH + H+ (R01773, EC 1.1.1.3). Catalysed by bifunctional aspartokinase / homoserine dehydrogenase 1: thrA; bifunctional aspartokinase / homoserine dehydrogenase 2: metL. Alternatively: L-Homoserine + NADP+ <=> L-Aspartate 4-semialdehyde + NADPH + H+ (R01775, EC 1.1.1.3). Catalysed by bifunctional aspartokinase / homoserine dehydrogenase 1: thrA; bifunctional aspartokinase / homoserine dehydrogenase 2: metL.
Step 4: L-Homoserine <=> O-Succinyl-L-homoserine. Succinyl-CoA + L-Homoserine <=> CoA + O-Succinyl-L-homoserine (R01777, EC 2.3.1.46). Catalysed by homoserine O-succinyltransferase/O-acetyltransferase: Z042_09755.
Step 5: O-Succinyl-L-homoserine <=> L-Cystathionine. O-Succinyl-L-homoserine + L-Cysteine <=> L-Cystathionine + Succinate (R03260, EC 2.5.1.48). Catalysed by cystathionine gamma-synthase: Z042_11215.
Step 6: From the product of step 3: L-Homoserine <=> O-Phospho-L-homoserine. ATP + L-Homoserine <=> ADP + O-Phospho-L-homoserine (R01771, EC 2.7.1.39). Catalysed by homoserine kinase: Z042_17045.
Step 7: O-Phospho-L-homoserine <=> L-Cystathionine. Reaction R13363. No gene is listed for this step.
Step 8: L-Cystathionine <=> L-Homocysteine. L-Cystathionine + H2O <=> L-Homocysteine + Ammonia + Pyruvate (R01286, EC 4.4.1.13). Catalysed by cysteine-S-conjugate beta-lyase: Z042_08060, Z042_15280; cysteine-S-conjugate beta-lyase: Z042_00845, Z042_24575.
Step 9: L-Homocysteine <=> L-Methionine. 5-Methyltetrahydrofolate + L-Homocysteine <=> Tetrahydrofolate + L-Methionine (R00946, EC 2.1.1.13). Catalysed by 5-methyltetrahydrofolate--homocysteine methyltransferase: metH (Z042_09725). Alternatively: 5-Methyltetrahydropteroyltri-L-glutamate + L-Homocysteine <=> Tetrahydropteroyltri-L-glutamate + L-Methionine (R04405, EC 2.1.1.14). Catalysed by 5-methyltetrahydropteroyltriglutamate--homocysteine methyltransferase: Z042_13255.

## Reaction sequence 15
Step 1: GTP <=> 2,5-Diamino-6-(5-phospho-D-ribosylamino)pyrimidin-4(3H)-one. GTP + 4 H2O <=> Formate + 2,5-Diamino-6-(5-phospho-D-ribosylamino)pyrimidin-4(3H)-one + 2 Orthophosphate (R00425, EC 3.5.4.25). Catalysed by GTP cyclohydrolase II: ribA (Z042_00220).
Step 2: 2,5-Diamino-6-(5-phospho-D-ribosylamino)pyrimidin-4(3H)-one <=> 5-Amino-6-(5'-phosphoribosylamino)uracil. 2,5-Diamino-6-(5-phospho-D-ribosylamino)pyrimidin-4(3H)-one + H2O <=> 5-Amino-6-(5'-phosphoribosylamino)uracil + Ammonia (R03459, EC 3.5.4.26). Catalysed by diaminohydroxyphosphoribosylaminopyrimidine deaminase / 5-amino-6-(5-phosphoribosylamino)uracil reductase: ribD (Z042_18775).
Step 3: 5-Amino-6-(5'-phosphoribosylamino)uracil <=> 5-Amino-6-(5'-phospho-D-ribitylamino)uracil. 5-Amino-6-(5'-phospho-D-ribitylamino)uracil + NADP+ <=> 5-Amino-6-(5'-phosphoribosylamino)uracil + NADPH + H+ (R03458, EC 1.1.1.193). Catalysed by diaminohydroxyphosphoribosylaminopyrimidine deaminase / 5-amino-6-(5-phosphoribosylamino)uracil reductase: ribD.
Step 4: 5-Amino-6-(5'-phospho-D-ribitylamino)uracil <=> 5-Amino-6-(1-D-ribitylamino)uracil. 5-Amino-6-(5'-phospho-D-ribitylamino)uracil + H2O <=> 5-Amino-6-(1-D-ribitylamino)uracil + Orthophosphate (R07280, EC 3.1.3.104). Catalysed by FMN hydrolase / 5-amino-6-(5-phospho-D-ribitylamino)uracil phosphatase: Z042_12940.
Step 5: New starting compound: D-Ribulose 5-phosphate <=> L-3,4-Dihydroxybutan-2-one 4-phosphate. D-Ribulose 5-phosphate <=> L-3,4-Dihydroxybutan-2-one 4-phosphate + Formate (R07281, EC 4.1.99.12). Catalysed by 3,4-dihydroxy 2-butanone 4-phosphate synthase: ribB (Z042_08275).
Step 6: 5-Amino-6-(1-D-ribitylamino)uracil + L-3,4-Dihydroxybutan-2-one 4-phosphate <=> 6,7-Dimethyl-8-(D-ribityl)lumazine. 5-Amino-6-(1-D-ribitylamino)uracil + L-3,4-Dihydroxybutan-2-one 4-phosphate <=> 6,7-Dimethyl-8-(D-ribityl)lumazine + 2 H2O + Orthophosphate (R04457, EC 2.5.1.78). Catalysed by 6,7-dimethyl-8-ribityllumazine synthase: ribH (Z042_18780).
Step 7: 6,7-Dimethyl-8-(D-ribityl)lumazine <=> Riboflavin. 2 6,7-Dimethyl-8-(D-ribityl)lumazine <=> Riboflavin + 5-Amino-6-(1-D-ribitylamino)uracil (R00066, EC 2.5.1.9). Catalysed by riboflavin synthase: Z042_24285.
Step 8: Riboflavin <=> FMN. ATP + Riboflavin <=> ADP + FMN (R00549, EC 2.7.1.26). Catalysed by riboflavin kinase / FMN adenylyltransferase: Z042_17115.
Step 9: FMN <=> FAD. ATP + FMN <=> Diphosphate + FAD (R00161, EC 2.7.7.2). Catalysed by riboflavin kinase / FMN adenylyltransferase: Z042_17115.

## Reaction sequence 16
Step 1: Chorismate <=> Isochorismate (R01717, EC 5.4.4.2). Catalysed by isochorismate synthase: Z042_04160; menaquinone-specific isochorismate synthase: Z042_03245.
Step 2: Isochorismate <=> 2-Succinyl-5-enolpyruvyl-6-hydroxy-3-cyclohexene-1-carboxylate. Isochorismate + 2-Oxoglutarate <=> 2-Succinyl-5-enolpyruvyl-6-hydroxy-3-cyclohexene-1-carboxylate + CO2 (R08165, EC 2.2.1.9). Catalysed by 2-succinyl-5-enolpyruvyl-6-hydroxy-3-cyclohexene-1-carboxylate synthase: Z042_03235.

The pathway described above: Metabolic pathways - Chania multitudinisentens
KEGG pathway sfo01100
